A KEGG organism pathway
Organism: Moraxella catarrhalis 25240 (Prokaryotes > Bacteria > other Gammaproteobacteria > Moraxella)
Genes are placed on KEGG's reference pathway by orthology. The organism may not use every step.

Reactions
- 3-[(3aS,4S,5R,7aS)-5-Hydroxy-7a-methyl-1-oxooctahydro-1H-inden-4-yl]-3-oxopropanoyl-CoA => Acetyl-CoA + (3aS,4S,5R,7aS)-5-Hydroxy-7a-methyl-1-oxooctahydro-1H-indene-4-carboxyl-CoA. 3-[(3aS,4S,5R,7aS)-5-Hydroxy-7a-methyl-1-oxooctahydro-1H-inden-4-yl]-3-oxopropanoyl-CoA + CoA <=> (3aS,4S,5R,7aS)-5-Hydroxy-7a-methyl-1-oxooctahydro-1H-indene-4-carboxyl-CoA + Acetyl-CoA (R13479, EC 2.3.1.16). Catalysed by acetyl-CoA acyltransferase: fadA (DR90_1803).
- 9-Carboxy-6-methyl-3,7-dioxononanoyl-CoA => Acetyl-CoA + 7-Carboxy-4-methyl-5-oxoheptanoyl-CoA. 9-Carboxy-6-methyl-3,7-dioxononanoyl-CoA + CoA <=> 7-Carboxy-4-methyl-5-oxoheptanoyl-CoA + Acetyl-CoA (R13483, EC 2.3.1.16). Catalysed by acetyl-CoA acyltransferase: fadA.
- 3,24-Dioxocholest-4-en-26-oyl-CoA => Propanoyl-CoA + 3-Oxochol-4-en-24-oyl-CoA. 3,24-Dioxocholest-4-en-26-oyl-CoA + CoA <=> 3-Oxochol-4-en-24-oyl-CoA + Propanoyl-CoA (R13467, EC 2.3.1.16). Catalysed by acetyl-CoA acyltransferase: fadA.
- 3,22-Dioxochol-4-en-24-oyl-CoA => Acetyl-CoA + 3-Oxopregnene-20-carboxyl-CoA. 3,22-Dioxochol-4-en-24-oyl-CoA + CoA <=> 3-Oxopregnene-20-carboxyl-CoA + Acetyl-CoA (R13471, EC 2.3.1.16). Catalysed by acetyl-CoA acyltransferase: fadA.

The pathway described above: Steroid degradation - Moraxella catarrhalis 25240
KEGG pathway mcs00984
Class: Metabolism > Xenobiotics biodegradation and metabolism
